One subsystem of Path2Models BMID000000141567, a genome-scale metabolic model of Burkholderia xenovorans (strain LB400): 1 reaction and 3 genes.
The model assigns no subsystems; reactions are grouped by the KEGG pathway of their KEGG reaction, so a group may be only a fragment of its pathway. Arrows are two-way because the pipeline did not curate directions.

1. (1S,2R)-1-C-(indol-3-yl)glycerol 3-phosphate D-glyceraldehyde-3-phosphate-lyase, EC 4.1.2.8, 4.2.1.20
   indole + D-glyceraldehyde 3-phosphate ⇌ (1S,2R)-1-C-(indol-3-yl)glycerol 3-phosphate(2-)  (intracellular)
   Genes: Bxe_B2879 or MetaCyc_GJII_4756_MONOMER or MetaCyc_GJII_4758_MONOMER
   KEGG R02340

Genes: Bxe_B2879, MetaCyc_GJII_4756_MONOMER, MetaCyc_GJII_4758_MONOMER

Subsystem: Benzoxazinoid biosynthesis